Path2Models BMID000000142310: Fatty acid biosynthesis
Organism: Roseburia intestinalis XB6B4
34 reactions and 7 genes.
The model assigns no subsystems; reactions are grouped by the KEGG pathway of their KEGG reaction, so a group may be only a fragment of its pathway. Arrows are two-way because the pipeline did not curate directions.

reaction | equation | compartment | EC | gene rule | PMID
MNXR1835_i: Hexadecanoyl-[acyl-carrier protein]:malonyl-CoA C-acyltransferase(decarboxylating, oxoacyl- and enoyl-reducing) | H(+) + NADH(2-) + trans-Hexadec-2-enoyl-[acp] <=> NAD(+) + palmitoyl-[acyl-carrier protein] | intracellular | 1.3.1.9, 2.3.1.86 | RO1_41790 | -
MNXR36453_i: R07762 | CO(2) + 3-Oxostearoyl-[acp] + holo-[acyl-carrier protein] <=> carboxyacetyl-[acyl-carrier protein] + palmitoyl-[acyl-carrier protein] | intracellular | 2.3.1.179, 2.3.1.199, 2.3.1.41 | RO1_41820 | -
MNXR1836_i: Hexadecanoyl-[acyl-carrier protein:malonyl-CoA C-acyltransferase(decarboxylating, oxoacyl- and enoyl-reducing and thioester-hydrolysing) | H(+) + trans-Hexadec-2-enoyl-[acp] + NADPH <=> NADP(+) + palmitoyl-[acyl-carrier protein] | intracellular | 1.3.1.10, 2.3.1.85 | RO1_41790 | -
MNXR192_i: R07763 | H(+) + 3-Oxostearoyl-[acp] + NADPH <=> 3-Hydroxyoctadecanoyl-[acp] + NADP(+) | intracellular | 1.1.1.100 | RO1_02470 or RO1_41810 | -
MNXR190_i: (3R)-3-Hydroxypalmitoyl-[acyl-carrier-protein]:NADP+ oxidoreductase | H(+) + 3-oxopalmitoyl-[acyl-carrier protein] + NADPH <=> (3R)-3-Hydroxypalmitoyl-[acyl-carrier protein] + NADP(+) | intracellular | 1.1.1.100, 2.3.1.85, 2.3.1.86 | RO1_02470 or RO1_41810 | -
MNXR188_i: (3R)-3-Hydroxytetradecanoyl-[acyl-carrier-protein]:NADP+ oxidoreductase | H(+) + 3-Oxotetradecanoyl-[acp] + NADPH <=> (3R)-3-Hydroxytetradecanoyl-[acyl-carrier protein] + NADP(+) | intracellular | 1.1.1.100, 2.3.1.85, 2.3.1.86 | RO1_02470 or RO1_41810 | -
MNXR186_i: (3R)-3-Hydroxydodecanoyl-[acyl-carrier-protein]:NADP+ oxidoreductase | H(+) + 3-Oxododecanoyl-[acp] + NADPH <=> (R)-3-Hydroxydodecanoyl-[acp] + NADP(+) | intracellular | 1.1.1.100, 2.3.1.85, 2.3.1.86 | RO1_02470 or RO1_41810 | -
MNXR185_i: (3R)-3-Hydroxydecanoyl-[acyl-carrier-protein]:NADP+ oxidoreductase | H(+) + 3-Oxodecanoyl-[acp] + NADPH <=> (3R)-3-Hydroxydecanoyl-[acyl-carrier protein] + NADP(+) | intracellular | 1.1.1.100, 2.3.1.85, 2.3.1.86 | RO1_02470 or RO1_41810 | -
MNXR196_i: (3R)-3-Hydroxyoctanoyl-[acyl-carrier-protein]:NADP+ oxidoreductase | H(+) + 3-Oxooctanoyl-[acp] + NADPH <=> (3R)-3-Hydroxyoctanoyl-[acyl-carrier protein] + NADP(+) | intracellular | 1.1.1.100, 2.3.1.85, 2.3.1.86 | RO1_02470 or RO1_41810 | -
MNXR195_i: (3R)-3-Hydroxyhexanoyl-[acyl-carrier-protein]:NADP+ oxidoreductase | H(+) + 3-Oxohexanoyl-[acp] + NADPH <=> (R)-3-Hydroxyhexanoyl-[acp] + NADP(+) | intracellular | 1.1.1.100, 2.3.1.85, 2.3.1.86 | RO1_02470 or RO1_41810 | -
MNXR15709_i: (3R)-3-Hydroxybutanoyl-[acyl-carrier protein]:NADP+ oxidoreductase | H(+) + acetoacetyl-[acyl-carrier protein] + NADPH <=> NADP(+) + (3R)-3-Hydroxybutanoyl-[acyl-carrier protein] | intracellular | 1.1.1.100, 2.3.1.85, 2.3.1.86 | RO1_02470 or RO1_41810 | -
MNXR1832_i: Tetradecanoyl-[acyl-carrier protein]:malonyl-CoA C-acyltransferase(decarboxylating, oxoacyl- and enoyl-reducing and thioester-hydrolysing) | H(+) + trans-Tetradec-2-enoyl-[acp] + NADPH <=> NADP(+) + myristoyl-[acyl-carrier protein] | intracellular | 1.3.1.10, 2.3.1.85 | RO1_41790 | -
MNXR1831_i: Tetradecanoyl-[acyl-carrier protein]:malonyl-CoA C-acyltransferase(decarboxylating, oxoacyl- and enoyl-reducing) | H(+) + NADH(2-) + trans-Tetradec-2-enoyl-[acp] <=> myristoyl-[acyl-carrier protein] + NAD(+) | intracellular | 1.3.1.9, 2.3.1.86 | RO1_41790 | -
MNXR36129_i: Tetradecanoyl-[acyl-carrier protein]:malonyl-[acyl-carrier-protein] C-acyltransferase (decarboxylating) | CO(2) + 3-oxopalmitoyl-[acyl-carrier protein] + holo-[acyl-carrier protein] <=> carboxyacetyl-[acyl-carrier protein] + myristoyl-[acyl-carrier protein] | intracellular | 2.3.1.179, 2.3.1.180, 2.3.1.41, 2.3.1.85, 2.3.1.86 | RO1_41820 | -
MNXR36022_i: Acyl-[acyl-carrier-protein]:malonyl-[acyl-carrier-protein] C-acyltransferase (decarboxylating) | acetyl-[acyl-carrier protein] + carboxyacetyl-[acyl-carrier protein] <=> acetoacetyl-[acyl-carrier protein] + CO(2) + holo-[acyl-carrier protein] | intracellular | 2.3.1.179, 2.3.1.180, 2.3.1.41, 2.3.1.85, 2.3.1.86 | RO1_41850 or RO1_41820 | -
MNXR35617_i: acetyl-CoA:[acyl-carrier-protein] S-acetyltransferase | CoA + acetyl-[acyl-carrier protein] <=> acetyl-CoA(4-) + holo-[acyl-carrier protein] | intracellular | 2.3.1.179, 2.3.1.180, 2.3.1.38, 2.3.1.41, 2.3.1.85, 2.3.1.86 | RO1_41850 | -
MNXR54913_i: dodecanoyl-[acyl-carrier-protein]:malonyl-[acyl-carrier-protein] C-acyltransferase (decarboxylating) | CO(2) + 3-Oxotetradecanoyl-[acp] + holo-[acyl-carrier protein] <=> carboxyacetyl-[acyl-carrier protein] + a dodecanoyl-[acp] | intracellular | 2.3.1.179, 2.3.1.180, 2.3.1.41, 2.3.1.85, 2.3.1.86 | RO1_41820 | -
MNXR55308_i: Dodecanoyl-[acyl-carrier protein]:malonyl-CoA C-acyltransferase(decarboxylating, oxoacyl- and enoyl-reducing) | H(+) + NADH(2-) + trans-Dodec-2-enoyl-[acp] <=> a dodecanoyl-[acp] + NAD(+) | intracellular | 1.3.1.9, 2.3.1.86 | RO1_41790 | -
MNXR55309_i: Dodecanoyl-[acyl-carrier protein]: malonyl-CoA C-acyltransferase(decarboxylating, oxoacyl- and enoyl-reducing and thioester-hydrolysing) | H(+) + trans-Dodec-2-enoyl-[acp] + NADPH <=> NADP(+) + a dodecanoyl-[acp] | intracellular | 1.3.1.10, 2.3.1.85 | RO1_41790 | -
MNXR1826_i: Decanoyl-[acyl-carrier protein]:malonyl-CoA C-acyltransferase(decarboxylating, oxoacyl- and enoyl-reducing and thioester-hydrolysing) | H(+) + trans-Dec-2-enoyl-[acp] + NADPH <=> decanoyl-[acyl-carrier protein] + NADP(+) | intracellular | 1.3.1.10, 2.3.1.85 | RO1_41790 | -
MNXR1825_i: Decanoyl-[acyl-carrier protein]:malonyl-CoA C-acyltransferase(decarboxylating, oxoacyl- and enoyl-reducing) | H(+) + NADH(2-) + trans-Dec-2-enoyl-[acp] <=> decanoyl-[acyl-carrier protein] + NAD(+) | intracellular | 1.3.1.9, 2.3.1.86 | RO1_41790 | -
MNXR36128_i: Decanoyl-[acyl-carrier protein]:malonyl-[acyl-carrier-protein] C-acyltransferase (decarboxylating) | CO(2) + 3-Oxododecanoyl-[acp] + holo-[acyl-carrier protein] <=> decanoyl-[acyl-carrier protein] + carboxyacetyl-[acyl-carrier protein] | intracellular | 2.3.1.179, 2.3.1.180, 2.3.1.41, 2.3.1.85, 2.3.1.86 | RO1_41820 | -
MNXR36127_i: Octanoyl-[acyl-carrier protein]:malonyl-[acyl-carrier-protein] C-acyltransferase (decarboxylating) | CO(2) + 3-Oxodecanoyl-[acp] + holo-[acyl-carrier protein] <=> carboxyacetyl-[acyl-carrier protein] + octanoyl-[acyl-carrier protein] | intracellular | 2.3.1.179, 2.3.1.180, 2.3.1.41, 2.3.1.85, 2.3.1.86 | RO1_41820 | -
MNXR36126_i: hexanoyl-[acyl-carrier protein]:malonyl-[acyl-carrier-protein] C-acyltransferase (decarboxylating) | CO(2) + 3-Oxooctanoyl-[acp] + holo-[acyl-carrier protein] <=> carboxyacetyl-[acyl-carrier protein] + Hexanoyl-[acp] | intracellular | 2.3.1.179, 2.3.1.180, 2.3.1.41, 2.3.1.85, 2.3.1.86 | RO1_41820 | -
MNXR1845_i: Hexanoyl-[acyl-carrier protein]:malonyl-CoA C-acyltransferase(decarboxylating, oxoacyl- and enoyl-reducing) | H(+) + NADH(2-) + trans-Hex-2-enoyl-[acp] <=> Hexanoyl-[acp] + NAD(+) | intracellular | 1.3.1.9, 2.3.1.86 | RO1_41790 | -
MNXR1846_i: Hexanoyl-[acyl-carrier protein]:oxoacyl- and enoyl-reducing and thioester-hydrolysing) | H(+) + trans-Hex-2-enoyl-[acp] + NADPH <=> Hexanoyl-[acp] + NADP(+) | intracellular | 1.3.1.10, 2.3.1.85 | RO1_41790 | -
MNXR1848_i: Octanoyl-[acyl-carrier protein]:malonyl-CoA C-acyltransferase(decarboxylating, oxoacyl- and enoyl-reducing and thioester-hydrolysing) | H(+) + trans-Oct-2-enoyl-[acp] + NADPH <=> NADP(+) + octanoyl-[acyl-carrier protein] | intracellular | 1.3.1.10, 2.3.1.85 | RO1_41790 | -
MNXR1844_i: Butyryl-[acyl-carrier protein]:malonyl-CoA C-acyltransferase(decarboxylating, oxoacyl- and enoyl-reducing and thioester-hydrolysing) | H(+) + But-2-enoyl-[acyl-carrier protein] + NADPH <=> Butyryl-[acp] + NADP(+) | intracellular | 1.3.1.10 | RO1_41790 | -
MNXR1843_i: Butyryl-[acyl-carrier protein]:malonyl-CoA C-acyltransferase(decarboxylating, oxoacyl- and enoyl-reducing) | H(+) + NADH(2-) + But-2-enoyl-[acyl-carrier protein] <=> Butyryl-[acp] + NAD(+) | intracellular | 1.3.1.9, 2.3.1.86 | RO1_41790 | -
MNXR36125_i: butyryl-[acyl-carrier protein]:malonyl-[acyl-carrier-protein] C-acyltransferase (decarboxylating) | CO(2) + 3-Oxohexanoyl-[acp] + holo-[acyl-carrier protein] <=> carboxyacetyl-[acyl-carrier protein] + Butyryl-[acp] | intracellular | 2.3.1.179, 2.3.1.180, 2.3.1.41, 2.3.1.85, 2.3.1.86 | RO1_41820 | -
MNXR35619_i: Malonyl-CoA:[acyl-carrier-protein] S-malonyltransferase | CoA + carboxyacetyl-[acyl-carrier protein] <=> malonyl-CoA(5-) + holo-[acyl-carrier protein] | intracellular | 2.3.1.0, 2.3.1.39, 2.3.1.85, 2.3.1.86 | RO1_41800 | -
MNXR358_i: Acetyl-CoA:carbon-dioxide ligase (ADP-forming) | H(+) + malonyl-CoA(5-) + ADP + phosphate <=> acetyl-CoA(4-) + ATP + bicarbonate | intracellular | 6.4.1.2 | RO1_41840 | -
MNXR1847_i: Octanoyl-[acyl-carrier protein]:malonyl-CoA C-acyltransferase(decarboxylating, oxoacyl- and enoyl-reducing) | H(+) + NADH(2-) + trans-Oct-2-enoyl-[acp] <=> NAD(+) + octanoyl-[acyl-carrier protein] | intracellular | 1.3.1.9, 2.3.1.86 | RO1_41790 | -
MNXR1839_i: R07765 | H(+) + NADH(2-) + (2E)-Octadecenoyl-[acp] <=> Octadecanoyl-[acyl-carrier protein] + NAD(+) | intracellular | 1.3.1.93 | RO1_41790 | -

Genes: RO1_41790, RO1_41820, RO1_02470, RO1_41810, RO1_41850, RO1_41800, RO1_41840